Riboflavin metabolism in Francisella tularensis subsp. holarctica F92
Subsystem of Path2Models BMID000000142138, a genome-scale metabolic model of Francisella tularensis subsp. holarctica F92. It holds 9 reactions and 5 genes.
The model assigns no subsystems; reactions are grouped by the KEGG pathway of their KEGG reaction, so a group may be only a fragment of its pathway. Arrows are two-way because the pipeline did not curate directions.

1. ATP:FMN adenylyltransferase (MNXR55426_i), EC 2.7.7.2
   H(+) + ATP + flavin mononucleotide ⇌ diphosphate(3-) + FAD  (intracellular)
   Genes: F92_02355

2. GTP 7,8-8,9-dihydrolase (diphosphate-forming) (MNXR2835_i), EC 3.5.4.25
   3 H2O + GTP ⇌ 2 H(+) + diphosphate(3-) + formate + 2,5-diamino-4-hydroxy-6-(5-phosphonatoribosylamino)pyrimidine(3-)  (intracellular)
   Genes: F92_00430

3. 2,5-Diamino-6-hydroxy-4-(5-phosphoribosylamino)-pyrimidine 2-aminohydrolase (MNXR1583_i), EC 3.5.4.26
   H(+) + H2O + 2,5-diamino-4-hydroxy-6-(5-phosphonatoribosylamino)pyrimidine(3-) ⇌ NH4(+) + 5-amino-6-(5-phospho-D-ribosylamino)uracil  (intracellular)
   Genes: F92_00440

4. 5-amino-6-(5-phosphoribitylamino)uracil:NADP+ 1'-oxidoreductase (MNXR745_i), EC 1.1.1.193
   H(+) + 5-amino-6-(5-phospho-D-ribosylamino)uracil + NADPH ⇌ 5-amino-6-(5-phospho-D-ribitylamino)uracil + NADP(+)  (intracellular)
   Genes: F92_00440

5. D-ribulose 5-phosphate formate-lyase (L-3,4-dihydroxybutan-2-one 4-phosphate-forming) (MNXR55201_i), EC 4.1.99.12
   H(+) + 1-deoxy-L-glycero-tetrulose 4-phosphate + formate ⇌ D-ribulose 5-phosphate(2-)  (intracellular)
   Genes: F92_00430

6. ATP:riboflavin 5'-phosphotransferase (MNXR55877_i), EC 2.7.1.26
   H(+) + flavin mononucleotide + ADP ⇌ riboflavin + ATP  (intracellular)
   Genes: F92_02355

7. 6,7-Dimethyl-8-(1-D-ribityl)lumazine:6,7-dimethyl-8-(1-D-ribityl)lumazine 2,3-butanediyltransferase (MNXR4584_i), EC 2.5.1.9
   H(+) + riboflavin + 5-amino-6-(D-ribitylamino)uracil ⇌ H(+) + 2 6,7-dimethyl-8-(1-D-ribityl)lumazine  (intracellular)
   Genes: F92_00435

8. 5-amino-6-(D-ribitylamino)uracil butanedionetransferase (MNXR55878_i), EC 2.5.1.78, 2.5.1.9
   H(+) + 6,7-dimethyl-8-(1-D-ribityl)lumazine + 2 H2O + phosphate ⇌ H(+) + 1-deoxy-L-glycero-tetrulose 4-phosphate + 5-amino-6-(D-ribitylamino)uracil  (intracellular)
   Genes: F92_00425

9. CTP:riboflavin 5'-phosphotransferase (MNXR57281_i), EC 2.7.1.161
   H(+) + CDP + flavin mononucleotide ⇌ riboflavin + CTP(3-)  (intracellular)
   Genes: F92_02355